One subsystem of AGORA2 Escherichia coli 042, a genome-scale metabolic model of Escherichia coli 042, version 2.01: 15 reactions and 22 genes.

1. 4-amino-5-hydroxymethyl-2-methylpyrimidine synthetase
   5-amino-1-(5-phospho-D-ribosyl)imidazole + H2O -> 4-Amino-5-hydroxymethyl-2-methylpyrimidine + glycolaldehyde + 0.5 O2 + phosphate  (cytosol)
   Genes: EC042_RS23295
   MetaNetX MNXR80464

2. hydroxymethylpyrimidine kinase (ATP), EC 2.7.1.49
   4-Amino-5-hydroxymethyl-2-methylpyrimidine + ATP -> 4-Amino-2-methyl-5-phosphomethylpyrimidine + ADP + H+  (cytosol)
   Genes: EC042_RS12500
   MetaNetX MNXR2985

3. phosphomethylpyrimidine kinase, EC 2.7.4.7
   4-Amino-2-methyl-5-phosphomethylpyrimidine + ATP -> 2-Methyl-4-amino-5-hydroxymethylpyrimidine diphosphate + ADP  (cytosol)
   Genes: 216592.3.2437_18.peg
   MetaNetX MNXR69768

4. thiamine-phosphate diphosphorylase, EC 2.5.1.3
   2-Methyl-4-amino-5-hydroxymethylpyrimidine diphosphate + 4-Methyl-5-(2-phosphoethyl)-thiazole + H+ -> Diphosphate + Thiamin monophosphate  (cytosol)
   Genes: EC042_RS23290
   MetaNetX MNXR55960

5. Thiamin Phosphatase, EC 3.1.3.1, 3.1.3.100, 3.1.3.2
   H2O + Thiamin monophosphate -> phosphate + Thiamin  (cytosol)
   Genes: WP_001309561.1
   KEGG R02135; MetaNetX MNXR104823

6. thiamine kinase, EC 2.7.1.89
   ATP + Thiamin -> ADP + H+ + Thiamin monophosphate  (cytosol)
   Genes: EC042_RS06190 or WP_001116587.1

7. thiamine-phosphate kinase, EC 2.7.4.16
   ATP + Thiamin monophosphate -> ADP + Thiamine diphosphate  (cytosol)
   Genes: EC042_RS02375 or WP_000752114.1

8. Thiamine-phosphate diphosphorylase
   2-Methyl-4-amino-5-hydroxymethylpyrimidine diphosphate + 4-Methyl-5-[2-(phosphonooxy)ethyl]-1,3-thiazole-2-carboxylate + 2 H+ <-> CO2 + Diphosphate + Thiamin monophosphate  (cytosol)
   Genes: 216592.3.4524_5.peg

9. thiaminase, EC 3.5.99.2
   H2O + Thiamin -> 4-Amino-5-hydroxymethyl-2-methylpyrimidine + 4-Methyl-5-(2-hydroxyethyl)-thiazole + H+  (cytosol)
   Genes: EC042_RS03660 or WP_001237072.1
   MetaNetX MNXR5106

10. hydroxyethylthiazole kinase, EC 2.7.1.50
   4-Methyl-5-(2-hydroxyethyl)-thiazole + ATP -> 4-Methyl-5-(2-phosphoethyl)-thiazole + ADP + H+  (cytosol)
   Genes: EC042_RS12505 or WP_001195596.1
   MetaNetX MNXR2946

11. 4-amino-2-methyl-5-phosphomethylpyrimidine synthetase
   5-amino-1-(5-phospho-D-ribosyl)imidazole + H2O + NAD+ -> 4-Amino-2-methyl-5-phosphomethylpyrimidine + 2 Formate + 3 H+ + NADH  (cytosol)
   MetaNetX MNXR68362

12. 4-amino-2-methyl-5-phosphomethylpyrimidine synthetase
   5-amino-1-(5-phospho-D-ribosyl)imidazole + S-Adenosyl-L-methionine -> 4-Amino-2-methyl-5-phosphomethylpyrimidine + carbon monoxide + 5-Deoxyadenosine + Formate + 2 H+ + L-methionine  (cytosol)
   Genes: 216592.3.4525_16.peg

13. tRNA uracil 4-sulfurtransferase
   Adenylyl-[ThiS protein] + S-sulfanylcysteine-[IscS protein] + NADPH <-> AMP + HS-[IscS protein] + NADP+ + Thiocarboxy-[ThiS protein]  (cytosol)
   Genes: 216592.3.484_21.peg

14. Thiazole synthase
   1-deoxy-D-xylulose 5-phosphate + Iminoglycine + Thiocarboxy-[ThiS protein] <-> 2-[(2R,5Z)-2-Carboxy-4-methylthiazol-5(2H)-ylidene]ethyl phosphate + 2 H2O + H+ + [ThiS protein]  (cytosol)
   Genes: 216592.3.4521.peg

15. thiazole phosphate synthesis
   ATP + L-cysteine + 1-deoxy-D-xylulose 5-phosphate + L-tyrosine -> 4-Hydroxy-benzyl alcohol + 4-Methyl-5-(2-phosphoethyl)-thiazole + L-alanine + AMP + CO2 + H2O + H+ + Diphosphate  (cytosol)
   Genes: (WP_001166230.1 or EC042_RS23280) and WP_000144554.1 and unknown gene and EC042_RS23285 and EC042_RS23275 and unknown gene
   MetaNetX MNXR69971

Genes: EC042_RS23295, 216592.3.4525_16.peg, 216592.3.4521.peg, EC042_RS12505, WP_001195596.1, EC042_RS12500, 216592.3.2437_18.peg, 216592.3.484_21.peg, WP_001309561.1, WP_001166230.1, EC042_RS23280, WP_000144554.1, EC042_RS23285, EC042_RS23275, EC042_RS06190, WP_001116587.1, EC042_RS03660, WP_001237072.1, EC042_RS02375, WP_000752114.1, EC042_RS23290, 216592.3.4524_5.peg

Subsystem: Thiamine metabolism